A KEGG organism pathway
Organism: Lactococcus sp. NH2-7C (Prokaryotes > Bacteria > Bacilli > Lactococcus)
Genes are placed on KEGG's reference pathway by orthology. The organism may not use every step.
Only part of this genome's gene assignments is listed here. (part 2 of 2)

Further reactions
  cis-Aconitate <=> Isocitrate. Isocitrate <=> cis-Aconitate + H2O (R01900, EC 4.2.1.3). Catalysed by aconitate hydratase A / 2-methylisocitrate dehydratase: acnA.
  Prephenate <=> Phenylpyruvate. Prephenate <=> Phenylpyruvate + H2O + CO2 (R01373, EC 4.2.1.51). Catalysed by prephenate dehydratase: pheA (QJV49_03815).
  Phenylpyruvate <=> L-Phenylalanine. L-Phenylalanine + 2-Oxoglutarate <=> Phenylpyruvate + L-Glutamate (R00694, EC 2.6.1.9). Catalysed by histidinol-phosphate aminotransferase: hisC.
  L-Arogenate <=> L-Phenylalanine. L-Arogenate <=> L-Phenylalanine + H2O + CO2 (R00691, EC 4.2.1.51). Catalysed by prephenate dehydratase: pheA.
  Acyl-carrier protein + Malonyl-CoA <=> Malonyl-[acyl-carrier protein]. Malonyl-CoA + Acyl-carrier protein <=> CoA + Malonyl-[acyl-carrier protein] (R01626, EC 2.3.1.39). Catalysed by [acyl-carrier-protein] S-malonyltransferase: fabD (QJV49_11555).
  Acetyl-CoA <=> Malonyl-CoA. ATP + Acetyl-CoA + HCO3- <=> ADP + Orthophosphate + Malonyl-CoA (R00742, EC 6.4.1.2). Catalysed by acetyl-CoA carboxylase, biotin carboxylase subunit: accC (QJV49_11580); acetyl-CoA carboxylase carboxyl transferase subunit beta: accD (QJV49_11585); acetyl-CoA carboxylase biotin carboxyl carrier protein: accB (QJV49_11570).
  Malonyl-CoA <=> Dodecanoyl-[acyl-carrier protein]. Malonyl-CoA + Acetyl-CoA <=> Dodecanoyl-[acyl-carrier protein] (R11671). Catalysed by enoyl-[acyl-carrier protein] reductase I: fabI (QJV49_10320); [acyl-carrier-protein] S-malonyltransferase: fabD.
  Phosphoenolpyruvate + Glycerone <=> Pyruvate + Glycerone phosphate (R01012, EC 2.7.1.121). Catalysed by phosphoenolpyruvate---glycerone phosphotransferase subunit DhaK: dhaK (QJV49_08590).
  Pyruvate <=> Phosphoenolpyruvate. ATP + Pyruvate <=> ADP + Phosphoenolpyruvate (R00200, EC 2.7.1.40). Catalysed by pyruvate kinase: pyk (QJV49_01540).
  Pyruvate <=> Acetyl-CoA. Pyruvate + CoA + NAD+ <=> Acetyl-CoA + CO2 + NADH + H+ (R00209, EC 1.2.1.104). Catalysed by dihydrolipoyl dehydrogenase: lpdA.
  Pyruvate <=> Acetyl-CoA. 2 Reduced ferredoxin + Acetyl-CoA + CO2 + 2 H+ <=> 2 Oxidized ferredoxin + Pyruvate + CoA (R01196, EC 1.2.7.1). Catalysed by pyruvate-ferredoxin/flavodoxin oxidoreductase: nifJ (QJV49_09855).
  L-Tyrosine <=> 3-(4-Hydroxyphenyl)pyruvate. L-Tyrosine + 2-Oxoglutarate <=> 3-(4-Hydroxyphenyl)pyruvate + L-Glutamate (R00734, EC 2.6.1.9). Catalysed by histidinol-phosphate aminotransferase: hisC.
  Dimethylallyl diphosphate <=> tRNA containing 6-isopentenyladenosine. Dimethylallyl diphosphate + tRNA adenine <=> Diphosphate + tRNA containing 6-isopentenyladenosine (R01122, EC 2.5.1.75). Catalysed by tRNA dimethylallyltransferase: miaA (QJV49_10620).
  2-Oxoglutarate <=> Succinyl-CoA. 2-Oxoglutarate + CoA + NAD+ <=> Succinyl-CoA + CO2 + NADH + H+ (R08549, EC 1.2.1.105). Catalysed by dihydrolipoyl dehydrogenase: lpdA.
  L-Glutamate <=> 2-Oxoglutarate. 2 L-Glutamate + NADP+ <=> L-Glutamine + 2-Oxoglutarate + NADPH + H+ (R00114, EC 1.4.1.13). Catalysed by glutamate synthase (NADPH) large chain: gltB (QJV49_01210).
  L-Glutamate <=> L-Glutamyl 5-phosphate. ATP + L-Glutamate <=> ADP + L-Glutamyl 5-phosphate (R00239, EC 2.7.2.11). Catalysed by glutamate 5-kinase: proB (QJV49_02995).
  N-Acetyl-L-glutamate <=> N-Acetyl-L-glutamate 5-phosphate. ATP + N-Acetyl-L-glutamate <=> ADP + N-Acetyl-L-glutamate 5-phosphate (R02649, EC 2.7.2.8). Catalysed by acetylglutamate kinase: argB (QJV49_11690).
  3-Phospho-D-glycerate <=> 3-Phosphonooxypyruvate. 3-Phospho-D-glycerate + NAD+ <=> 3-Phosphonooxypyruvate + NADH + H+ (R01513, EC 1.1.1.95). Catalysed by D-3-phosphoglycerate dehydrogenase / 2-oxoglutarate reductase: QJV49_10515.
  L-Serine <=> Pyruvate. L-Serine <=> Pyruvate + Ammonia (R00220, EC 4.3.1.17, 4.3.1.19). Catalysed by L-serine dehydratase: sdaAB (QJV49_11800), sdaAA (QJV49_11805); threonine dehydratase: ilvA (QJV49_00920).
  L-Serine <=> O-Phospho-L-serine. O-Phospho-L-serine + H2O <=> L-Serine + Orthophosphate (R00582, EC 3.1.3.3). Catalysed by phosphoserine phosphatase: serB (QJV49_10520).
  O-Phospho-L-serine <=> 3-Phosphonooxypyruvate. O-Phospho-L-serine + 2-Oxoglutarate <=> 3-Phosphonooxypyruvate + L-Glutamate (R04173, EC 2.6.1.52). Catalysed by phosphoserine aminotransferase: serC (QJV49_10510).
  L-Cystathionine <=> L-Homocysteine. L-Cystathionine + H2O <=> L-Homocysteine + Ammonia + Pyruvate (R01286, EC 4.4.1.13). Catalysed by cysteine-S-conjugate beta-lyase: QJV49_11595.
  2-(2'-Methylthio)ethylmalic acid <=> 3-(2'-Methylthio)ethylmalic acid (R08620, EC 4.2.1.170). Catalysed by 3-isopropylmalate/(R)-2-methylmalate dehydratase large subunit: leuC.
  2-Oxo-5-methylthiopentanoic acid <=> Homomethionine. 2-Oxo-5-methylthiopentanoic acid + L-Amino acid <=> Homomethionine + 2-Oxo acid (R08622, EC 2.6.1.-). Catalysed by branched-chain amino acid aminotransferase: QJV49_01220.
  L-Homocysteine <=> L-Methionine. 5-Methyltetrahydropteroyltri-L-glutamate + L-Homocysteine <=> Tetrahydropteroyltri-L-glutamate + L-Methionine (R04405, EC 2.1.1.14). Catalysed by 5-methyltetrahydropteroyltriglutamate--homocysteine methyltransferase: metE (QJV49_01055).
  D-Glycerate <=> 2-Phospho-D-glycerate. D-Glycerate + ATP <=> 2-Phospho-D-glycerate + ADP (R08572, EC 2.7.1.165). Catalysed by glycerate 2-kinase: QJV49_12045.
  2-Phospho-D-glycerate <=> Phosphoenolpyruvate. 2-Phospho-D-glycerate <=> Phosphoenolpyruvate + H2O (R00658, EC 4.2.1.11). Catalysed by enolase 1/2/3: eno (QJV49_08780), eno (QJV49_10700).
  2-Phospho-D-glycerate <=> 3-Phospho-D-glycerate (R01518, EC 5.4.2.11). Catalysed by 2,3-bisphosphoglycerate-dependent phosphoglycerate mutase: QJV49_03575.
  Ammonia <=> L-Glutamine. L-Glutamine + H2O <=> L-Glutamate + Ammonia (R00256, EC 3.5.1.2, 6.3.5.5). Catalysed by carbamoyl-phosphate synthase large subunit: carB; phosphoribosylformylglycinamidine synthase subunit PurQ / glutaminase: purQ (QJV49_02590).
  L-Proline <=> (S)-1-Pyrroline-5-carboxylate. L-Proline + NAD+ <=> (S)-1-Pyrroline-5-carboxylate + NADH + H+ (R01248, EC 1.5.1.2). Catalysed by pyrroline-5-carboxylate reductase: proC (QJV49_04800).
  L-Proline <=> (S)-1-Pyrroline-5-carboxylate. L-Proline + NADP+ <=> (S)-1-Pyrroline-5-carboxylate + NADPH + H+ (R01251, EC 1.5.1.2). Catalysed by pyrroline-5-carboxylate reductase: proC.
  ATP + Glycerol <=> ADP + sn-Glycerol 3-phosphate (R00847, EC 2.7.1.30). Catalysed by glycerol kinase: glpK (QJV49_01010).
  N-Acetyl-L-glutamate 5-semialdehyde <=> N-Acetyl-L-glutamate 5-phosphate. N-Acetyl-L-glutamate 5-semialdehyde + Orthophosphate + NADP+ <=> N-Acetyl-L-glutamate 5-phosphate + NADPH + H+ (R03443, EC 1.2.1.38). Catalysed by N-acetyl-gamma-glutamyl-phosphate reductase: argC (QJV49_11675).
  sn-Glycerol 3-phosphate <=> Glycerone phosphate. sn-Glycerol 3-phosphate + Oxygen <=> Glycerone phosphate + Hydrogen peroxide (R00846, EC 1.1.3.21). Catalysed by alpha-glycerophosphate oxidase: glpO (QJV49_01005).
  sn-Glycerol 3-phosphate <=> 1-Acyl-sn-glycerol 3-phosphate. Acyl phosphate + sn-Glycerol 3-phosphate <=> 1-Acyl-sn-glycerol 3-phosphate + Orthophosphate (R12241, EC 2.3.1.275). Catalysed by acyl phosphate:glycerol-3-phosphate acyltransferase: plsY (QJV49_12700).
  D-Ribulose 5-phosphate <=> D-Xylulose 5-phosphate (R01529, EC 5.1.3.1). Catalysed by ribulose-phosphate 3-epimerase: rpe (QJV49_05380).
  D-Fructose 6-phosphate <=> D-Fructose 1,6-bisphosphate. ATP + D-Fructose 6-phosphate <=> ADP + D-Fructose 1,6-bisphosphate (R00756, EC 2.7.1.11). Catalysed by 6-phosphofructokinase 1: pfkA (QJV49_01545).
  D-Glyceraldehyde 3-phosphate <=> Glycerone phosphate (R01015, EC 5.3.1.1). Catalysed by triosephosphate isomerase (TIM): tpiA (QJV49_00475).
  D-Glyceraldehyde 3-phosphate <=> 3-Phospho-D-glyceroyl phosphate. D-Glyceraldehyde 3-phosphate + Orthophosphate + NAD+ <=> 3-Phospho-D-glyceroyl phosphate + NADH + H+ (R01061, EC 1.2.1.12). Catalysed by glyceraldehyde 3-phosphate dehydrogenase (phosphorylating): gap (QJV49_07130), gap (QJV49_10285).
  D-Glyceraldehyde 3-phosphate + D-Fructose 6-phosphate <=> D-Erythrose 4-phosphate + D-Xylulose 5-phosphate. D-Fructose 6-phosphate + D-Glyceraldehyde 3-phosphate <=> D-Erythrose 4-phosphate + D-Xylulose 5-phosphate (R01067, EC 2.2.1.1). Catalysed by transketolase: tkt (QJV49_03065).
  D-Glyceraldehyde 3-phosphate + Sedoheptulose 7-phosphate <=> D-Xylulose 5-phosphate + D-Ribose 5-phosphate. Sedoheptulose 7-phosphate + D-Glyceraldehyde 3-phosphate <=> D-Ribose 5-phosphate + D-Xylulose 5-phosphate (R01641, EC 2.2.1.1). Catalysed by transketolase: tkt.
  D-Ribose 5-phosphate <=> D-Ribulose 5-phosphate (R01056, EC 5.3.1.6). Catalysed by ribose 5-phosphate isomerase A: rpiA (QJV49_07065).
  D-Fructose 6-phosphate <=> D-Fructose 1,6-bisphosphate. D-Fructose 1,6-bisphosphate + H2O <=> D-Fructose 6-phosphate + Orthophosphate (R00762, EC 3.1.3.11). Catalysed by fructose-1,6-bisphosphatase III: QJV49_08630.
  2-Oxoadipate <=> Glutaryl-CoA. 2-Oxoadipate + CoA + NAD+ <=> Glutaryl-CoA + CO2 + NADH + H+ (R01933, EC 1.2.1.-). Catalysed by dihydrolipoyl dehydrogenase: lpdA.
  Indole <=> L-Tryptophan. L-Serine + Indole <=> L-Tryptophan + H2O (R00674, EC 4.2.1.20). Catalysed by tryptophan synthase alpha chain: trpA.
  L-Arginine <=> L-Citrulline. L-Arginine + H2O <=> L-Citrulline + Ammonia (R00552, EC 3.5.3.6). Catalysed by arginine deiminase: arcA (QJV49_06040).
  Agmatine <=> N-Carbamoylputrescine. Agmatine + H2O <=> N-Carbamoylputrescine + Ammonia (R01416, EC 3.5.3.12). Catalysed by agmatine deiminase: aguA (QJV49_03465).
  Isocitrate <=> Oxalosuccinate. Isocitrate + NADP+ <=> Oxalosuccinate + NADPH + H+ (R01899, EC 1.1.1.42). Catalysed by isocitrate dehydrogenase: icd (QJV49_10770).
  Oxalosuccinate <=> 2-Oxoglutarate. Oxalosuccinate <=> 2-Oxoglutarate + CO2 (R00268, EC 1.1.1.42). Catalysed by isocitrate dehydrogenase: icd.
  alpha-D-Glucose 6-phosphate <=> beta-D-Glucose 6-phosphate (R02739, EC 5.3.1.9). Catalysed by glucose-6-phosphate isomerase: QJV49_06635.
  beta-D-Glucose 6-phosphate <=> D-Glucono-1,5-lactone 6-phosphate. beta-D-Glucose 6-phosphate + NADP+ <=> D-Glucono-1,5-lactone 6-phosphate + NADPH + H+ (R02736, EC 1.1.1.363, 1.1.1.49). Catalysed by glucose-6-phosphate 1-dehydrogenase: zwf (QJV49_07010).
  6-Phospho-D-gluconate <=> D-Ribulose 5-phosphate. 6-Phospho-D-gluconate + NADP+ <=> D-Ribulose 5-phosphate + CO2 + NADPH + H+ (R01528, EC 1.1.1.44). Catalysed by 6-phosphogluconate dehydrogenase: gnd (QJV49_06735), gndA (QJV49_10595).
  6-Phospho-D-gluconate <=> D-Ribulose 5-phosphate. 6-Phospho-D-gluconate + NAD+ <=> D-Ribulose 5-phosphate + CO2 + NADH + H+ (R10221, EC 1.1.1.343). Catalysed by 6-phosphogluconate dehydrogenase: gnd, gndA.
  beta-D-Glucose 6-phosphate <=> D-Glucono-1,5-lactone 6-phosphate. beta-D-Glucose 6-phosphate + NAD+ <=> D-Glucono-1,5-lactone 6-phosphate + NADH + H+ (R10907, EC 1.1.1.363). Catalysed by glucose-6-phosphate 1-dehydrogenase: zwf.
  alpha-D-Glucose 6-phosphate <=> beta-D-Fructose 6-phosphate (R02740, EC 5.3.1.9). Catalysed by glucose-6-phosphate isomerase: QJV49_06635.
  alpha-D-Glucose 6-phosphate <=> D-Fructose 6-phosphate (R13199, EC 5.3.1.9). Catalysed by glucose-6-phosphate isomerase: QJV49_06635.
  D-Glucose 6-phosphate <=> D-Glucose. ATP + D-Glucose <=> ADP + D-Glucose 6-phosphate (R00299, EC 2.7.1.2). Catalysed by glucokinase: QJV49_05980.
  D-Gluconic acid <=> 6-Phospho-D-gluconate. ATP + D-Gluconic acid <=> ADP + 6-Phospho-D-gluconate (R01737, EC 2.7.1.12). Catalysed by gluconokinase: gntK (QJV49_06730).
  D-Glucose 6-phosphate <=> D-Fructose 6-phosphate (R00771, EC 5.3.1.9). Catalysed by glucose-6-phosphate isomerase: QJV49_06635.
  Starch <=> D-Glucose 1-phosphate. Starch + Orthophosphate <=> Amylose + D-Glucose 1-phosphate (R02111, EC 2.4.1.1). Catalysed by glycogen phosphorylase: QJV49_11190; 4-alpha-glucanotransferase: QJV49_11170.
  Starch <=> Maltose + Dextrin. Starch <=> Dextrin + Maltose (R02112, EC 3.2.1.1). Catalysed by alpha-amylase: QJV49_01035.
  Maltodextrin <=> Maltose. Maltodextrin + H2O <=> Maltose (R11262, EC 3.2.1.1). Catalysed by alpha-amylase: QJV49_01035.
  L-Homoserine <=> O-Succinyl-L-homoserine. Succinyl-CoA + L-Homoserine <=> CoA + O-Succinyl-L-homoserine (R01777, EC 2.3.1.46). Catalysed by homoserine O-succinyltransferase/O-acetyltransferase: metA (QJV49_05350).
  L-Threonine <=> 2-Oxobutanoate. L-Threonine <=> 2-Oxobutanoate + Ammonia (R00996, EC 4.3.1.19). Catalysed by threonine dehydratase: ilvA.
  Fe-coproporphyrin III <=> Coproporphyrin III. Fe-coproporphyrin III + 2 H+ <=> Coproporphyrin III + Fe2+ (R11329, EC 4.99.1.9). Catalysed by protoporphyrin/coproporphyrin ferrochelatase: hemH.
  Aminofructose 6-phosphate <=> Iminoerythrose 4-phosphate. Aminofructose 6-phosphate + D-Ribose 5-phosphate <=> Iminoerythrose 4-phosphate + Sedoheptulose 7-phosphate (R06590, EC 2.2.1.1). Catalysed by transketolase: tkt.
  IMP <=> 1-(5'-Phosphoribosyl)-5-formamido-4-imidazolecarboxamide. IMP + H2O <=> 1-(5'-Phosphoribosyl)-5-formamido-4-imidazolecarboxamide (R01127, EC 3.5.4.10). Catalysed by phosphoribosylaminoimidazolecarboxamide formyltransferase / IMP cyclohydrolase: purH (QJV49_02525).
  IMP <=> Xanthosine 5'-phosphate. IMP + NAD+ + H2O <=> Xanthosine 5'-phosphate + NADH + H+ (R01130, EC 1.1.1.205). Catalysed by IMP dehydrogenase: guaB (QJV49_08450).
  Xanthosine 5'-phosphate <=> Xanthine. Xanthosine 5'-phosphate + Diphosphate <=> Xanthine + 5-Phospho-alpha-D-ribose 1-diphosphate (R02142, EC 2.4.2.22, 2.4.2.8). Catalysed by hypoxanthine phosphoribosyltransferase: hpt (QJV49_02530), hpt (QJV49_07435); xanthine phosphoribosyltransferase: QJV49_00535.
  Xanthosine <=> Xanthine. Xanthosine + Orthophosphate <=> Xanthine + alpha-D-Ribose 1-phosphate (R02297, EC 2.4.2.1). Catalysed by purine-nucleoside phosphorylase: deoD (QJV49_12465).
  L-Asparagine <=> L-Aspartate. ATP + L-Aspartate + L-Glutamine + H2O <=> AMP + Diphosphate + L-Asparagine + L-Glutamate (R00578, EC 6.3.5.4). Catalysed by asparagine synthase (glutamine-hydrolysing): asnB (QJV49_07040), asnB (QJV49_09215).
  (S)-Lactate <=> Pyruvate. (S)-Lactate + NAD+ <=> Pyruvate + NADH + H+ (R00703, EC 1.1.1.27). Catalysed by L-lactate dehydrogenase: QJV49_00450, QJV49_01535, QJV49_09960.
  Ethanol <=> Acetaldehyde. Ethanol + NAD+ <=> Acetaldehyde + NADH + H+ (R00754, EC 1.1.1.1). Catalysed by acetaldehyde dehydrogenase / alcohol dehydrogenase: adhE (QJV49_06580); alcohol dehydrogenase, propanol-preferring: adhP (QJV49_04160).
  5-Phosphoribosylamine <=> 5-Phospho-alpha-D-ribose 1-diphosphate. 5-Phosphoribosylamine + Diphosphate + L-Glutamate <=> L-Glutamine + 5-Phospho-alpha-D-ribose 1-diphosphate + H2O (R01072, EC 2.4.2.14). Catalysed by amidophosphoribosyltransferase: purF (QJV49_02580).
  L-Leucine <=> 4-Methyl-2-oxopentanoate. L-Leucine + 2-Oxoglutarate <=> 4-Methyl-2-oxopentanoate + L-Glutamate (R01090, EC 2.6.1.42). Catalysed by branched-chain amino acid aminotransferase: QJV49_01220.
  beta-D-Glucose <=> beta-D-Glucose 6-phosphate. ATP + beta-D-Glucose <=> ADP + beta-D-Glucose 6-phosphate (R01600, EC 2.7.1.2). Catalysed by glucokinase: QJV49_05980.
  Apo-[acyl-carrier protein] <=> Acyl-carrier protein. CoA + Apo-[acyl-carrier protein] <=> Adenosine 3',5'-bisphosphate + Acyl-carrier protein (R01625, EC 2.7.8.7). Catalysed by holo-[acyl-carrier protein] synthase: acpS (QJV49_11965).
  alpha-D-Glucose <=> alpha-D-Glucose 6-phosphate. ATP + alpha-D-Glucose <=> ADP + alpha-D-Glucose 6-phosphate (R01786, EC 2.7.1.2). Catalysed by glucokinase: QJV49_05980.
  5-Phosphoribosylamine <=> 5'-Phosphoribosylglycinamide. ATP + 5-Phosphoribosylamine + Glycine <=> ADP + Orthophosphate + 5'-Phosphoribosylglycinamide (R04144, EC 6.3.4.13). Catalysed by phosphoribosylamine---glycine ligase: purD (QJV49_02505).
  5'-Phosphoribosylglycinamide <=> 5'-Phosphoribosyl-N-formylglycinamide. 10-Formyltetrahydrofolate + 5'-Phosphoribosylglycinamide <=> Tetrahydrofolate + 5'-Phosphoribosyl-N-formylglycinamide (R04325, EC 2.1.2.2). Catalysed by phosphoribosylglycinamide formyltransferase 1: purN (QJV49_02545).
  5'-Phosphoribosyl-N-formylglycinamide <=> 2-(Formamido)-N1-(5'-phosphoribosyl)acetamidine. ATP + 5'-Phosphoribosyl-N-formylglycinamide + L-Glutamine + H2O <=> ADP + Orthophosphate + 2-(Formamido)-N1-(5'-phosphoribosyl)acetamidine + L-Glutamate (R04463, EC 6.3.5.3). Catalysed by phosphoribosylformylglycinamidine synthase subunit PurS: purS (QJV49_02595); phosphoribosylformylglycinamidine synthase subunit PurQ / glutaminase: purQ; phosphoribosylformylglycinamidine synthase subunit PurL: purL (QJV49_02585).
  2-(Formamido)-N1-(5'-phosphoribosyl)acetamidine <=> Aminoimidazole ribotide. ATP + 2-(Formamido)-N1-(5'-phosphoribosyl)acetamidine <=> ADP + Orthophosphate + Aminoimidazole ribotide (R04208, EC 6.3.3.1). Catalysed by phosphoribosylformylglycinamidine cyclo-ligase: purM (QJV49_02550).
  Aminoimidazole ribotide <=> 5-Carboxyamino-1-(5-phospho-D-ribosyl)imidazole. ATP + Aminoimidazole ribotide + HCO3- <=> ADP + Orthophosphate + 5-Carboxyamino-1-(5-phospho-D-ribosyl)imidazole (R07404, EC 6.3.4.18). Catalysed by 5-(carboxyamino)imidazole ribonucleotide synthase: purK (QJV49_02495).
  5-Carboxyamino-1-(5-phospho-D-ribosyl)imidazole <=> 1-(5-Phospho-D-ribosyl)-5-amino-4-imidazolecarboxylate (R07405, EC 5.4.99.18). Catalysed by 5-(carboxyamino)imidazole ribonucleotide mutase: purE (QJV49_02500).
  1-(5'-Phosphoribosyl)-5-amino-4-(N-succinocarboxamide)-imidazole <=> 1-(5'-Phosphoribosyl)-5-amino-4-imidazolecarboxamide. 1-(5'-Phosphoribosyl)-5-amino-4-(N-succinocarboxamide)-imidazole <=> Fumarate + 1-(5'-Phosphoribosyl)-5-amino-4-imidazolecarboxamide (R04559, EC 4.3.2.2). Catalysed by adenylosuccinate lyase: purB (QJV49_03165).
  1-(5'-Phosphoribosyl)-5-amino-4-imidazolecarboxamide <=> 1-(5'-Phosphoribosyl)-5-formamido-4-imidazolecarboxamide. 10-Formyltetrahydrofolate + 1-(5'-Phosphoribosyl)-5-amino-4-imidazolecarboxamide <=> Tetrahydrofolate + 1-(5'-Phosphoribosyl)-5-formamido-4-imidazolecarboxamide (R04560, EC 2.1.2.3). Catalysed by phosphoribosylaminoimidazolecarboxamide formyltransferase / IMP cyclohydrolase: purH.
  Links Sinigrin and Sinigrin-6-phosphate. Sinigrin + Protein N(pi)-phospho-L-histidine <=> Sinigrin-6-phosphate + Protein histidine (R13791, EC 2.7.1.-). Catalysed by beta-glucoside PTS system EIICBA component: QJV49_09885.
  UDP-glucose <=> D-Glucose 1-phosphate. UTP + D-Glucose 1-phosphate <=> Diphosphate + UDP-glucose (R00289, EC 2.7.7.9). Catalysed by UTP--glucose-1-phosphate uridylyltransferase: galU (QJV49_01570).
  Enzyme N6-(dihydrolipoyl)lysine + NAD+ <=> Enzyme N6-(lipoyl)lysine + NADH + H+ (R07618, EC 1.8.1.4). Catalysed by dihydrolipoyl dehydrogenase: lpdA.
  Sinigrin-6-phosphate + H2O <=> Allyl isothiocyanate + Sulfate + D-Glucose 6-phosphate (R13792, EC 3.2.1.86). Catalysed by 6-phospho-beta-glucosidase: QJV49_02210, QJV49_11775.

Other genes on the map
  plsX (QJV49_07615): phosphate acyltransferase [K03621; EC 2.3.1.274]

The pathway described above: Biosynthesis of secondary metabolites - Lactococcus sp. NH2-7C
KEGG pathway lacn01110

Modules complete in this genome
  Valine/isoleucine biosynthesis, pyruvate => valine / 2-oxobutanoate => isoleucine (M00019)
  Cysteine biosynthesis, serine => cysteine (M00021)
  Tryptophan biosynthesis, chorismate => tryptophan (M00023)
  Riboflavin biosynthesis, plants and bacteria, GTP => riboflavin/FMN/FAD (M00125)
  Histidine biosynthesis, PRPP => histidine (M00026)
  Menaquinone biosynthesis, chorismate (+ polyprenyl-PP) => menaquinol (M00116)
  Leucine biosynthesis, 2-oxoisovalerate => 2-oxoisocaproate (M00432)
  dTDP-L-Rha biosynthesis, Glc-1P => dTDP-L-Rha (M00793)
